Path2Models BMID000000142323: Ascorbate and aldarate metabolism
Organism: Alteromonas macleodii (strain Balearic Sea AD45)
1 reaction and 1 gene.
The model assigns no subsystems; reactions are grouped by the KEGG pathway of their KEGG reaction, so a group may be only a fragment of its pathway. Arrows are two-way because the pipeline did not curate directions.

- H2O + UDP-D-glucose(2-) + 2 NAD(+) ⇌ 3 H(+) + 2 NADH(2-) + UDP-alpha-D-glucuronate(3-) in the intracellular. UDP-glucose:NAD+ 6-oxidoreductase (EC 1.1.1.22), encoded by AMBAS45_17060.